Propanoate metabolism in an organism or community that the file does not name
Subsystem of SRR9206234.asm1 (Gibbons-Lab/2021_microbiome_course_data), a genome-scale metabolic model of an organism or community that the file does not name. It holds 5 reactions and 5 genes.
The model file names no subsystems; reactions are grouped by the subsystem or pathway that their identifiers have in BiGG, VMH, KEGG or MetaCyc, so a group may be only a fragment of its pathway.

1. Acetyl-CoA synthase (propionate), EC 6.2.1.17
   ATP + Coenzyme A + Propionate (n-C3:0) → AMP + Propanoyl-CoA + Diphosphate  (cytosol)
   Genes: k141_78_54

2. PACPT_1
   Coenzyme A + Propionyladenylate ⇌ AMP + Propanoyl-CoA  (cytosol)
   Genes: k141_78_54

3. Propionyl-CoA carboxylase, EC 6.4.1.3
   ATP + Bicarbonate + Propanoyl-CoA → ADP + H+ + (S)-Methylmalonyl-CoA + Phosphate  (cytosol)
   Genes: k141_25_246 or k141_29_71 or k141_89_72 or (k141_25_246 and k141_89_71)

4. APAT_1
   ATP + Propionate (n-C3:0) ⇌ Propionyladenylate + Diphosphate  (cytosol)
   Genes: k141_78_54

5. (S)-Methylmalonate semialdehyde:NAD+ oxidoreductase (CoA-propanoylating), EC 1.2.1.27
   Coenzyme A + (S)-Methylmalonate semialdehyde + Nicotinamide adenine dinucleotide → CO2 + Nicotinamide adenine dinucleotide - reduced + Propanoyl-CoA  (cytosol)